AGORA2 Helicobacter pylori Hp P 3: NAD metabolism
Organism: Helicobacter pylori Hp P 3
15 reactions and 13 genes.
Reactions are grouped by the subsystem they have in other AGORA2 strains.

reaction | equation | compartment | EC | gene rule | PMID
ASPO5: L-aspartate oxidase | L-aspartate + Fumarate => H+ + Iminoaspartate + Succinate | cytoplasm | 1.4.3.16 | - | -
QULNS: quinolinate synthase | Dihydroxyacetone phosphate + Iminoaspartate => 2 H2O + phosphate + quinolinate(2-) | cytoplasm | 4.1.99.- | 992074.3.1477.peg | -
NNDPR: Nicotinate-Nucleotide Diphosphorylase (Carboxylating) | 2 H+ + 5-Phospho-alpha-D-ribose 1-diphosphate + quinolinate(2-) => CO2 + Nicotinate D-ribonucleotide + Diphosphate | cytoplasm | 2.4.2.19 | 992074.3.1476.peg | -
NNATr: Nicotinate-Nucleotide Adenylyltransferase | ATP + H+ + Nicotinate D-ribonucleotide => Deamino-NAD+ + Diphosphate | cytoplasm | 2.7.7.1, 2.7.7.18 | 992074.3.1458.peg | -
NADS1: NAD synthase (nh3) | ATP + Deamino-NAD+ + Ammonium => AMP + H+ + NAD+ + Diphosphate | cytoplasm | 6.3.1.5, 6.3.5.1 | 992074.3.431.peg | -
r0584: Deamino-NAD+ Nucleotidohydrolase | Deamino-NAD+ + H2O <=> AMP + 2 H+ + Nicotinate D-ribonucleotide | cytoplasm | 3.6.1.9 | WP_000708985.1 | -
NNDMBRT: Nicotinate-nucleotide dimethylbenzimidazole phosphoribosyltransferase | 5,6-Dimethylbenzimidazole + Nicotinate D-ribonucleotide => N1-(5-Phospho-alpha-D-ribosyl)-5,6-dimethylbenzimidazole + H+ + Nicotinate | cytoplasm | 2.4.2.21 | - | -
NAPRT: NAPRTase | H+ + Nicotinate + 5-Phospho-alpha-D-ribose 1-diphosphate => Nicotinate D-ribonucleotide + Diphosphate | cytoplasm | 2.4.2.11 | WP_000559452.1 | -
NP1_r: nucleotide phosphatase | H+ + Nicotinate + alpha-D-Ribose 1-phosphate <=> Nicotinate D-ribonucleoside + phosphate | cytoplasm | 2.4.2.1 | AYS23_RS06210 or WP_000922979.1 or WP_000725472.1 or WP_000187735.1 | -
NADDP: NAD diphosphatase | H2O + NAD+ => AMP + 2 H+ + NMN | cytoplasm | 3.6.1.22, 3.6.1.9 | WP_000708985.1 | -
NMNAT: nicotinamide-nucleotide adenylyltransferase | ATP + H+ + NMN => NAD+ + Diphosphate | cytoplasm | 2.7.7.1, 2.7.7.18 | AYS23_RS07050 | -
NMNPH: NMN phosphatase | ADP + H+ + NMN => ATP + N-Ribosylnicotinamide | cytoplasm | 3.1.3.2 | AYS23_RS02205 | -
PNP: Purine-Nucleoside Phosphorylase | phosphate + N-Ribosylnicotinamide <=> H+ + Nicotinamide + alpha-D-Ribose 1-phosphate | cytoplasm | 2.4.2.-, 2.4.2.1 | AYS23_RS06210 or WP_000187735.1 or WP_000725472.1 or WP_000922979.1 | -
NADK: NAD Kinase | ATP + NAD+ => ADP + H+ + NADP+ | cytoplasm | 2.7.1.23 | AYS23_RS07875 | -
NADK2: NAD kinase (dTTP) | dTTP + NAD+ => dTDP + H+ + NADP+ | cytoplasm | 2.7.1.23 | AYS23_RS07875 | -